One subsystem of P3_H7 (Mvgnu/glyclact), a genome-scale metabolic model of an organism or community that the file does not name: 3 reactions and 2 genes.
The model file names no subsystems; reactions are grouped by the subsystem or pathway that their identifiers have in BiGG, VMH, KEGG or MetaCyc, so a group may be only a fragment of its pathway.

- Homogentisate + O2 => 4 Maleylacetoacetate + H+ in the cytosol. Homogentisateoxygen 1 2 oxidoreductase  decyclizing (EC 1.13.11.5), no gene assigned.
- 4 Maleylacetoacetate => 4 Fumarylacetoacetate in the cytosol. Maleylacetoacetate isomerase (EC 5.2.1.2), encoded by NDCMDGGI_01752 or NDCMDGGI_02100.
- 4 Fumarylacetoacetate + H2O => Acetoacetate + Fumarate + H+ in the cytosol. Fumarylacetoacetase (EC 3.7.1.2), no gene assigned.

Subsystem: Tyrosine metabolism